KBase model GCF_000012585.1: Purine metabolism
Organism: Chlorobium chlorochromatii CaD3
39 reactions and 22 genes.
The model file names no subsystems; reactions are grouped by the subsystem or pathway that their identifiers have in BiGG, VMH, KEGG or MetaCyc, so a group may be only a fragment of its pathway.

reaction | equation | compartment | EC | gene rule | PMID
rxn01358_c0: inosine:phosphate alpha-D-ribosyltransferase | Phosphate + Inosine <-> HYXN + Ribose 1-phosphate | cytosol | 2.4.2.1, 2.4.2.15 | CAG_RS07100 | -
rxn01985_c0: Deoxyinosine:orthophosphate ribosyltransferase | Phosphate + Deoxyinosine <-> HYXN + deoxyribose-1-phosphate | cytosol | 2.4.2.1, 2.4.2.4 | CAG_RS07100 | -
rxn01859_c0: Deoxyadenosine:orthophosphate ribosyltransferase | Phosphate + Deoxyadenosine <-> Adenine + deoxyribose-1-phosphate | cytosol | 2.4.2.1 | CAG_RS07100 | -
rxn00139_c0: AMP:diphosphate phospho-D-ribosyltransferase | PRPP + Adenine -> PPi + AMP + H+ | cytosol | 2.4.2.7, 2.4.2.8 | CAG_RS03010 | -
rxn01138_c0: Adenosine:phosphate alpha-D-ribosyltransferase | Phosphate + Adenosine <-> Adenine + Ribose 1-phosphate | cytosol | 2.4.2.1 | CAG_RS07100 | -
rxn01548_c0: guanosine:phosphate alpha-D-ribosyltransferase | Phosphate + Guanosine <-> Guanine + Ribose 1-phosphate | cytosol | 2.4.2.1, 2.4.2.15 | CAG_RS07100 | -
rxn01446_c0: Deoxyguanosine:orthophosphate ribosyltransferase | Phosphate + Deoxyguanosine <-> Guanine + deoxyribose-1-phosphate | cytosol | 2.4.2.1, 2.4.2.4 | CAG_RS07100 | -
rxn01649_c0: Xanthosine:orthophosphate ribosyltransferase | Phosphate + Xanthosine <-> XAN + Ribose 1-phosphate | cytosol | 2.4.2.-, 2.4.2.1 | CAG_RS07100 | -
rxn00242_c0: guanosine-3',5'-bis(diphosphate) 3'-diphosphohydrolase | H2O + Guanosine 3',5'-bis(diphosphate) -> PPi + GDP | cytosol | 3.1.7.2 | CAG_RS09275 | -
rxn00097_c0: ATP:AMP phosphotransferase | ATP + AMP + H+ <-> 2 ADP | cytosol | 2.7.4.3 | CAG_RS04360 | -
rxn02938_c0: 1-(5-Phospho-D-ribosyl)-5-amino-4-imidazolecarboxylate carboxy-lyase | H+ + 5'-Phosphoribosyl-4-carboxy-5-aminoimidazole -> CO2 + AIR | cytosol | 4.1.1.21 | CAG_RS01505 or CAG_RS01505 | -
rxn02937_c0: 2-(Formamido)-N1-(5-phosphoribosyl)acetamidine cyclo-ligase (ADP-forming) | ATP + 5'-Phosphoribosylformylglycinamidine <-> ADP + Phosphate + H+ + AIR | cytosol | 6.3.3.1 | CAG_RS10540 | -
rxn04457_c0: rxn04457 | 5-Hydroxy-2-oxo-4-ureido-2,5-dihydro-1H-imidazole-5-carboxylate -> CO2 + (R)-Allantoin | cytosol | - | - | -
rxn00790_c0: 5-phosphoribosylamine:diphosphate phospho-alpha-D-ribosyltransferase (glutamate-amidating) | H2O + L-Glutamine + PRPP -> PPi + L-Glutamate + H+ + 5-Phosphoribosylamine | cytosol | 2.4.2.14 | CAG_RS02800 | -
rxn02895_c0: 5-Phospho-D-ribosylamine:glycine ligase (ADP-forming) | ATP + Glycine + 5-Phosphoribosylamine -> ADP + Phosphate + H+ + GAR | cytosol | 6.3.4.13 | CAG_RS00915 | -
rxn03004_c0: 10-Formyltetrahydrofolate:5'-phosphoribosylglycinamide formyltransferase | 10-Formyltetrahydrofolate + GAR <-> H+ + Tetrahydrofolate + N-Formyl-GAR | cytosol | 2.1.2.2 | CAG_RS02695 | -
rxn03137_c0: 10-Formyltetrahydrofolate:5'-phosphoribosyl-5-amino-4-imidazolecarboxamide formyltransferase | 10-Formyltetrahydrofolate + AICAR <-> Tetrahydrofolate + FAICAR | cytosol | 2.1.2.3 | CAG_RS01360 | -
rxn00832_c0: IMP 1,2-hydrolase (decyclizing) | H2O + IMP <-> FAICAR | cytosol | 2.1.2.3, 3.5.4.10 | CAG_RS01360 | -
rxn03084_c0: 5'-Phosphoribosylformylglycinamide:L-glutamine amido-ligase (ADP-forming) | H2O + ATP + L-Glutamine + N-Formyl-GAR -> ADP + Phosphate + L-Glutamate + H+ + 5'-Phosphoribosylformylglycinamidine | cytosol | 6.3.5.3 | CAG_RS05310 and CAG_RS04940 and CAG_RS04935 | -
rxn00237_c0: ATP:GDP phosphotransferase | ATP + GDP <-> ADP + GTP | cytosol | 2.7.4.6 | CAG_RS01090 | -
rxn00838_c0: IMP:L-aspartate ligase (GDP-forming) | GTP + L-Aspartate + IMP -> Phosphate + GDP + 2 H+ + Adenylosuccinate | cytosol | 6.3.4.4 | CAG_RS09485 | -
rxn00800_c0: N6-(1,2-dicarboxyethyl)AMP AMP-lyase (fumarate-forming) | Adenylosuccinate <-> AMP + Fumarate | cytosol | 4.3.2.2 | CAG_RS05950 | -
rxn03136_c0: 1-(5'-Phosphoribosyl)-5-amino-4-(N-succinocarboxamide)-imidazole AMP-lyase | SAICAR <-> H+ + Fumarate + AICAR | cytosol | 4.3.2.2 | CAG_RS05950 | -
rxn01509_c0: ATP:(d)GMP phosphotransferase | ATP + H+ + dGMP <-> ADP + dGDP | cytosol | 2.7.4.12, 2.7.4.8 | CAG_RS07635 | -
rxn01353_c0: ATP:dGDP phosphotransferase | ATP + dGDP <-> ADP + dGTP | cytosol | 2.7.4.6 | CAG_RS01090 | -
rxn03147_c0: 1-(5-Phosphoribosyl)-5-amino-4-carboxyimidazole:L-aspartate ligase (ADP-forming) | ATP + L-Aspartate + 5'-Phosphoribosyl-4-carboxy-5-aminoimidazole -> ADP + Phosphate + H+ + SAICAR | cytosol | 6.3.2.6 | CAG_RS07520 | -
rxn00515_c0: ATP:IDP phosphotransferase | ATP + IDP <-> ADP + ITP | cytosol | 2.7.4.6 | CAG_RS01090 | -
rxn00379_c0: ATP:sulfate adenylyltransferase | ATP + Sulfate <-> PPi + APS | cytosol | 2.7.7.4 | CAG_RS08345 | -
rxn00361_c0: ATP:adenylylsulfate 3'-phosphotransferase | ATP + APS <-> ADP + 3-phosphoadenylylsulfate + H+ | cytosol | 2.7.1.25 | CAG_RS03890 | -
rxn00303_c0: ATP:GTP 3'-diphosphotransferase | ATP + GTP <-> AMP + 2 H+ + Guanosine 5'-triphosphate,3'-diphosphate | cytosol | 2.7.6.5 | CAG_RS09275 | -
rxn00065_c0: ATP diphosphate-lyase (cyclizing; 3',5'-cyclic-AMP-forming) | ATP -> PPi + H+ + cAMP | cytosol | 4.6.1.1 | CAG_RS05145 or CAG_RS05145 | -
rxn01127_c0: ATP:dAMP phosphotransferase | ATP + H+ + dAMP <-> ADP + dADP | cytosol | 2.7.4.11, 2.7.4.3 | CAG_RS04360 | -
rxn00839_c0: ATP:dADP phosphotransferase | ATP + dADP <-> ADP + dATP | cytosol | 2.7.4.6 | CAG_RS01090 | -
rxn00834_c0: IMP:NAD+ oxidoreductase | H2O + NAD + IMP <-> NADH + H+ + XMP | cytosol | 1.1.1.205 | CAG_RS02615 | -
rxn00917_c0: Xanthosine-5'-phosphate:L-glutamine amido-ligase (AMP-forming) | H2O + ATP + L-Glutamine + XMP -> PPi + AMP + L-Glutamate + 3 H+ + GMP | cytosol | 6.3.5.2 | - | -
rxn00239_c0: ATP:GMP phosphotransferase | ATP + H+ + GMP <-> ADP + GDP | cytosol | 2.7.4.8 | CAG_RS07635 | -
rxn00134_c0: ATP:adenosine 5'-phosphotransferase | ATP + Adenosine -> ADP + AMP + H+ | cytosol | 2.7.1.20, 2.7.1.74 | - | -
rxn05232_c0: 2'-Deoxyadenosine 5'-triphosphate:oxydized-thioredoxin 2'-oxidoreductase | ATP + trdrd -> H2O + dATP + trdox | cytosol | 1.17.4.2 | - | -
rxn05234_c0: 2'-Deoxyguanosine 5'-triphosphate:oxydized-thioredoxin 2'-oxidoreductase | GTP + trdrd -> H2O + dGTP + trdox | cytosol | 1.17.4.2 | - | -